Cardiolipin Biosynthesis CL(i-13:0/14:0/a-17:0/24:0) (SMP0231475)

Organism: Homo sapiens
Category: Metabolite Pathway / Metabolic

Description
Cardiolipin (CL) is an important component of the inner mitochondrial membrane where it constitutes about 20% of the total lipid composition. It is essential for the optimal function of numerous enzymes that are involved in mitochondrial energy metabolism (Wikipedia). Cardiolipin biosynthesis occurs mainly in the mitochondria, but there also exists an alternative synthesis route for CDP-diacylglycerol that takes place in the endoplasmic reticulum. This second route may supplement this pathway. All membrane-localized enzymes are coloured dark green in the image. First, dihydroxyacetone phosphate (or glycerone phosphate) from glycolysis is used by the cytosolic enzyme glycerol-3-phosphate dehydrogenase [NAD(+)] to synthesize sn-glycerol 3-phosphate. Second, the mitochondrial outer membrane enzyme glycerol-3-phosphate acyltransferase esterifies an acyl-group to the sn-1 position of sn-glycerol 3-phosphate to form 1-acyl-sn-glycerol 3-phosphate (lysophosphatidic acid or LPA). Third, the enzyme 1-acyl-sn-glycerol-3-phosphate acyltransferase converts LPA into phosphatidic acid (PA or 1,2-diacyl-sn-glycerol 3-phosphate) by esterifying an acyl-group to the sn-2 position of the glycerol backbone. PA is then transferred to the inner mitochondrial membrane to continue cardiolipin synthesis. Fourth, magnesium-dependent phosphatidate cytidylyltransferase catalyzes the conversion of PA into CDP-diacylglycerol. Fifth, CDP-diacylglycerol--glycerol-3-phosphate 3-phosphatidyltransferase synthesizes phosphatidylglycerophosphate (PGP). Sixth, phosphatidylglycerophosphatase and protein-tyrosine phosphatase dephosphorylates PGP to form phosphatidylglycerol (PG). Last, cardiolipin synthase catalyzes the synthesis of cardiolipin by transferring a phosphatidyl group from a second CDP-diacylglycerol to PG. It requires a divalent metal cation cofactor.

Proteins
Glycerol-3-phosphate dehydrogenase [NAD(+)], cytoplasmic (GPD1, P21695); 1-Acyl-sn-glycerol-3-phosphate acyltransferase epsilon (AGPAT5, Q9NUQ2); Phosphatidate cytidylyltransferase 2 (CDS2, O95674); CDP-diacylglycerol--glycerol-3-phosphate 3-phosphatidyltransferase, mitochondrial (PGS1, Q32NB8); Phosphatidylglycerophosphatase and protein-tyrosine phosphatase 1 (PTPMT1, Q8WUK0); Cardiolipin synthase (CRLS1, Q9UJA2); Glycerol-3-phosphate acyltransferase

Genes in the diagram
GPAM

Metabolites
Coenzyme A; Cytidine monophosphate; Cytidine triphosphate; Dihydroxyacetone phosphate; Glycerol 3-phosphate; Hydrogen Ion; Isotridecanoyl-CoA; LysoPA(i-13:0/0:0); NAD; NADH; PG(16:0/16:0); Phosphate; Pyrophosphate; Tetradecanoyl-CoA ; Water

Reactions among these elements
1. Dihydroxyacetone phosphate + NADH => Glycerol 3-phosphate + NAD; enzyme: Glycerol-3-phosphate dehydrogenase [NAD(+)], cytoplasmic (GPD1)
2. Isotridecanoyl-CoA + Glycerol 3-phosphate => Coenzyme A + LysoPA(i-13:0/0:0); enzyme: Glycerol-3-phosphate acyltransferase (GPAM)

References
PMID 16678169, PMID 21173190, PMID 22409430, PMID 16460752, PMID 24549054, PMID 7772607, PMID 14702039, PMID 17974005